# Propanoate metabolism - Proteus mirabilis HI4320
KEGG pathway pmr00640
Organism: Proteus mirabilis HI4320 (Prokaryotes > Bacteria > Enterobacteria > Proteus)
The steps and any description are KEGG's general ones. This genome's genes are matched to them by orthology.
Class: Metabolism > Carbohydrate metabolism

[Reactions]
Propenoyl-CoA <=> 3-Hydroxypropionyl-CoA. 3-Hydroxypropionyl-CoA <=> Propenoyl-CoA + H2O (R03045, EC 4.2.1.17). Catalysed by 3-hydroxyacyl-CoA dehydrogenase / enoyl-CoA hydratase / 3-hydroxybutyryl-CoA epimerase: fadJ (PMI1807); 3-hydroxyacyl-CoA dehydrogenase / enoyl-CoA hydratase / 3-hydroxybutyryl-CoA epimerase / enoyl-CoA isomerase: fadB (PMI3550).
Propanoyl-CoA => (S)-Methylmalonyl-CoA. ATP + Propanoyl-CoA + HCO3- <=> ADP + Orthophosphate + (S)-Methylmalonyl-CoA (R01859, EC 6.4.1.3). Catalysed by acetyl-CoA/propionyl-CoA/long-chain acyl-CoA carboxylase, biotin carboxylase, biotin carboxyl carrier protein: PMI3559.
(Z)-But-2-ene-1,2,3-tricarboxylate <=> (2S,3R)-3-Hydroxybutane-1,2,3-tricarboxylate. (2S,3R)-3-Hydroxybutane-1,2,3-tricarboxylate <=> (Z)-But-2-ene-1,2,3-tricarboxylate + H2O (R04425, EC 4.2.1.99). Catalysed by aconitate hydratase 2 / 2-methylisocitrate dehydratase: acnB (PMI2040).
Propanoyl-CoA <=> Propionyladenylate. Propionyladenylate + CoA <=> AMP + Propanoyl-CoA (R00926, EC 6.2.1.1). Catalysed by acetyl-CoA synthetase: acs (PMI3037).
Propionyladenylate <=> Propanoate. ATP + Propanoate <=> Diphosphate + Propionyladenylate (R01354, EC 6.2.1.1). Catalysed by acetyl-CoA synthetase: acs.
Propanoyl phosphate <=> Propanoyl-CoA. Propanoyl-CoA + Orthophosphate <=> Propanoyl phosphate + CoA (R00921, EC 2.3.1.8). Catalysed by phosphate acetyltransferase: pta (PMI1772); putative phosphotransacetylase: pduL (PMI2713).
2-Oxobutanoate <=> Propanoyl-CoA. 2-Oxobutanoate + CoA <=> Propanoyl-CoA + Formate (R06987, EC 2.3.1.54). Catalysed by formate C-acetyltransferase: pflB (PMI0705).
Enzyme N6-(dihydrolipoyl)lysine => Enzyme N6-(lipoyl)lysine. Enzyme N6-(dihydrolipoyl)lysine + NAD+ <=> Enzyme N6-(lipoyl)lysine + NADH + H+ (R07618, EC 1.8.1.4). Catalysed by dihydrolipoyl dehydrogenase: lpdA (PMI2044).
Propanoate <=> Propanoyl phosphate. ATP + Propanoate <=> ADP + Propanoyl phosphate (R01353, EC 2.7.2.1). Catalysed by acetate kinase: ackA (PMI1771).
Propenoyl-CoA => Propanoyl-CoA. Propanoyl-CoA + NADP+ <=> Propenoyl-CoA + NADPH + H+ (R00919, EC 1.3.1.-). Catalysed by acrylyl-CoA reductase (NADPH): PMI3630.
Acetyl-CoA => Malonyl-CoA. ATP + Acetyl-CoA + HCO3- <=> ADP + Orthophosphate + Malonyl-CoA (R00742, EC 6.4.1.2). Catalysed by acetyl-CoA carboxylase, biotin carboxylase subunit: accC (PMI3627); acetyl-CoA carboxylase carboxyl transferase subunit alpha: accA (PMI2269), accA (PMI1252); acetyl-CoA carboxylase carboxyl transferase subunit beta: accD (PMI1787); acetyl-CoA carboxylase biotin carboxyl carrier protein: accB (PMI3628); acetyl-CoA/propionyl-CoA/long-chain acyl-CoA carboxylase, biotin carboxylase, biotin carboxyl carrier protein: PMI3559.
Succinate <=> Succinyl-CoA. ATP + Succinate + CoA <=> ADP + Orthophosphate + Succinyl-CoA (R00405, EC 6.2.1.5). Catalysed by succinyl-CoA synthetase alpha subunit: sucD (PMI0572); succinyl-CoA synthetase beta subunit: sucC (PMI0571).
Glycerone phosphate => Methylglyoxal. Glycerone phosphate <=> Methylglyoxal + Orthophosphate (R01016, EC 4.2.3.3). Catalysed by methylglyoxal synthase: mgsA (PMI0790).
Methylglyoxal => Hydroxyacetone. Methylglyoxal + NADPH + H+ <=> Hydroxyacetone + NADP+ (R02528, EC 1.1.1.-). Catalysed by NADP-dependent alcohol dehydrogenase: PMI0025.
Hydroxyacetone => Propane-1,2-diol. Propane-1,2-diol + NAD+ <=> Hydroxyacetone + NADH + H+ (R10717, EC 1.1.1.6). Catalysed by glycerol dehydrogenase: gldA (PMI3595), PMI2766.
(S)-Lactaldehyde <=> Methylglyoxal. (S)-Lactaldehyde + NAD+ <=> Methylglyoxal + NADH + H+ (R10715, EC 1.1.1.6). Catalysed by glycerol dehydrogenase: gldA, PMI2766.
